Nucleotide salvage pathway in Escherichia coli O111 H11 str CVM9534
Subsystem of AGORA2 Escherichia coli O111 H11 str CVM9534, a genome-scale metabolic model of Escherichia coli O111 H11 str CVM9534, version 2.01. It holds 4 reactions and 4 genes.

1. Adenine Phosphoribosyltransferase (ADPT), EC 2.4.2.7, 2.4.2.8
   Adenine + 5-Phospho-alpha-D-ribose 1-diphosphate -> AMP + Diphosphate  (cytosol)
   Genes: BE43_RS18265

2. Guanine Phosphoribosyltransferase (GUAPRT), EC 2.4.2.22, 2.4.2.7, 2.4.2.8
   Guanine + 5-Phospho-alpha-D-ribose 1-diphosphate -> GMP + Diphosphate  (cytosol)
   Genes: BE43_RS27325 or BE43_RS04360

3. Hypoxanthine Phosphoribosyltransferase (Hypoxanthine) (HXPRT), EC 2.4.2.8
   Hypoxanthine + 5-Phospho-alpha-D-ribose 1-diphosphate -> IMP + Diphosphate  (cytosol)
   Genes: BE43_RS27325

4. uracil phosphoribosyltransferase (UPPRT), EC 2.4.2.9
   5-Phospho-alpha-D-ribose 1-diphosphate + uracil -> Diphosphate + UMP  (cytosol)
   Genes: BE43_RS26840 and unknown gene

Genes: BE43_RS18265, BE43_RS27325, BE43_RS04360, BE43_RS26840